Pathway: C5-Branched dibasic acid metabolism - Lacticaseibacillus paracasei LOCK919
KEGG pathway lcl00660
Organism: Lacticaseibacillus paracasei LOCK919 (Prokaryotes > Bacteria > Bacilli > Lacticaseibacillus)
The steps and any description are KEGG's general ones. This genome's genes are matched to them by orthology.
Class: Metabolism > Carbohydrate metabolism

[Reactions]
* Pyruvate => (S)-2-Acetolactate. (S)-2-Acetolactate + CO2 <=> 2 Pyruvate (R00226, EC 2.2.1.6). Catalysed by acetolactate synthase I/II/III large subunit: LOCK919_2018.
* (S)-2-Acetolactate => (R)-Acetoin. (S)-2-Acetolactate <=> (R)-Acetoin + CO2 (R02948, EC 4.1.1.5). Catalysed by acetolactate decarboxylase: LOCK919_2017.
